One subsystem of AGORA2 Bacillus mycoides BtB2 4, a genome-scale metabolic model of Bacillus mycoides BtB2 4, version 2.01: 12 reactions and 25 genes.

reaction | equation | compartment | EC | gene rule | PMID
3-deoxy-D-arabino-heptulosonate 7-phosphate synthetase | D-Erythrose 4-phosphate + H2O + Phosphoenolpyruvate → 2-Dehydro-3-deoxy-D-arabino-heptonate 7-phosphate + phosphate | cytosol | 4.1.2.15 | unknown genes and (Bacillus_mycoides_BtB2_4__.RAST.CDS.2801 or Bacillus_mycoides_BtB2_4__.RAST.CDS.4617) | -
3-dehydroquinate synthase | 2-Dehydro-3-deoxy-D-arabino-heptonate 7-phosphate → 3-Dehydroquinate + phosphate | cytosol | 4.2.3.4 | Bacillus_mycoides_BtB2_4__.RAST.CDS.1404 | -
3-dehydroquinate dehydratase, irreversible | 3-Dehydroquinate → 3-Dehydroshikimate + H2O | cytosol | 4.2.1.10 | Bacillus_mycoides_BtB2_4__.RAST.CDS.4146 | -
shikimate dehydrogenase | 3-Dehydroshikimate + H+ + NADPH ⇌ NADP+ + Shikimate | cytosol | 1.1.1.25 | Bacillus_mycoides_BtB2_4__.RAST.CDS.4283 | -
shikimate kinase | ATP + Shikimate → ADP + H+ + Shikimate 5-phosphate | cytosol | 2.7.1.71 | 1053197.3.4130_1.peg | -
3-phosphoshikimate 1-carboxyvinyltransferase | Phosphoenolpyruvate + Shikimate 5-phosphate ⇌ 5-O-(1-Carboxyvinyl)-3-phosphoshikimate + phosphate | cytosol | 2.5.1.19 | 1053197.3.1392.peg or 1053197.3.2763.peg | -
chorismate synthase | 5-O-(1-Carboxyvinyl)-3-phosphoshikimate → chorismate + phosphate | cytosol | 4.2.3.5 | 1053197.3.1388_9.peg or 1053197.3.2766_9.peg | -
chorismate mutase | chorismate → Prephenate | cytosol | 5.4.99.5 | 1053197.3.2767_10.peg or 1053197.3.4566_10.peg | -
L-arogenate:2-oxoglutarate aminotransferase | L-Arogenate + Oxaloacetate ⇌ L-aspartate + Prephenate | cytosol | 2.6.1.57 | 1053197.3.1390_17_20.peg or 1053197.3.1390_17_20.peg or 1053197.3.1419_16_21.peg or 1053197.3.1419_16_21.peg or 1053197.3.1813_21.peg or 1053197.3.2405_21.peg or 1053197.3.2417_21.peg or 1053197.3.2486_21.peg or 1053197.3.2538_21.peg or 1053197.3.2765_17_20.peg or 1053197.3.2765_17_20.peg or 1053197.3.2860_21.peg or 1053197.3.3586_21.peg or 1053197.3.4791_21.peg | -
prephenate dehydratase | H+ + Prephenate → CO2 + H2O + keto-phenylpyruvate | cytosol | 4.2.1.51 | 1053197.3.4329_13.peg | -
Phenylalanine Transaminase | 2-Oxoglutarate + L-phenylalanine ⇌ L-glutamate + keto-phenylpyruvate | cytosol | 2.6.1.1, 2.6.1.42, 2.6.1.5, 2.6.1.57, 2.6.1.58, 2.6.1.9 | 1053197.3.1390_17_20.peg or 1053197.3.1390_17_20.peg or 1053197.3.1419_16_21.peg or 1053197.3.1419_16_21.peg or 1053197.3.1813_21.peg or 1053197.3.2405_21.peg or 1053197.3.2417_21.peg or 1053197.3.2486_21.peg or 1053197.3.2538_21.peg or 1053197.3.2765_17_20.peg or 1053197.3.2765_17_20.peg or 1053197.3.2860_21.peg or 1053197.3.3586_21.peg or 1053197.3.4791_21.peg | -
Phenylpyruvate:Oxygen Oxidoreductase (Hydroxylating, Decarboxylating) | O2 + keto-phenylpyruvate → 2-Hydroxyphenylacetate + CO2 | cytosol | 1.13.11.27 | Bacillus_mycoides_BtB2_4__.RAST.CDS.155 | -

Genes: 1053197.3.2767_10.peg, 1053197.3.4566_10.peg, 1053197.3.1388_9.peg, 1053197.3.2766_9.peg, Bacillus_mycoides_BtB2_4__.RAST.CDS.2801, Bacillus_mycoides_BtB2_4__.RAST.CDS.4617, Bacillus_mycoides_BtB2_4__.RAST.CDS.1404, Bacillus_mycoides_BtB2_4__.RAST.CDS.4146, 1053197.3.1390_17_20.peg, 1053197.3.1419_16_21.peg, 1053197.3.1813_21.peg, 1053197.3.2405_21.peg, 1053197.3.2417_21.peg, 1053197.3.2486_21.peg, 1053197.3.2538_21.peg, 1053197.3.2765_17_20.peg, 1053197.3.2860_21.peg, 1053197.3.3586_21.peg, 1053197.3.4791_21.peg, 1053197.3.4329_13.peg, Bacillus_mycoides_BtB2_4__.RAST.CDS.155, 1053197.3.1392.peg, 1053197.3.2763.peg, Bacillus_mycoides_BtB2_4__.RAST.CDS.4283, 1053197.3.4130_1.peg

Subsystem: Phenylalanine metabolism